One subsystem of filtered-Reactions.tbl (DriesClose/Validation-PaRMMoSaHN), a genome-scale metabolic model of an organism or community that the file does not name: 12 reactions and 5 genes.

1. ATP:alpha-D-glucose-1-phosphate adenylyltransferase, EC 2.7.7.27
   ATP + Glucose-1-phosphate <=> PPi + ADPglucose  (cytosol)
   Genes: BCPNCO_11465

2. glycogen synthase (ADPGlc), EC 2.4.1.21
   ADPglucose + glycogen(n-1) => ADP + Glycogen  (cytosol)
   Genes: BCPNCO_11475

3. alpha-D-Glucose 1-phosphate 1,6-phosphomutase, EC 5.4.2.2, 2.7.5.1
   Glucose-1-phosphate <=> D-glucose-6-phosphate  (cytosol)
   Genes: BCPNCO_11940

4. D-glucose-6-phosphate aldose-ketose-isomerase, EC 5.3.1.9
   D-glucose-6-phosphate <=> D-fructose-6-phosphate  (cytosol)
   Genes: BCPNCO_13750

5. beta-D-Glucose 6-phosphate ketol-isomerase, EC 5.3.1.9
   beta-D-Glucose 6-phosphate <=> D-fructose-6-phosphate  (cytosol)
   Genes: BCPNCO_13750

6. alpha-D-Glucose 6-phosphate ketol-isomerase, EC 5.3.1.9
   D-glucose-6-phosphate <=> beta-D-Glucose 6-phosphate  (cytosol)
   Genes: BCPNCO_13750

7. alpha-D-glucose 1,6-phosphomutase, EC 5.4.2.2, 2.7.5.1
   Glucose-1-phosphate <=> beta-D-Glucose 6-phosphate  (cytosol)
   Genes: BCPNCO_11940

8. D-Ribose 1,5-phosphomutase, EC 5.4.2.7, 2.7.5.6
   Ribose 1-phosphate <=> ribose-5-phosphate  (cytosol)
   Genes: BCPNCO_10615 or BCPNCO_11940

9. alpha-D-Hexose 1-phosphate 1,6-phosphomutase, EC 5.4.2.2, 2.7.5.1
   alpha-D-Hexose 1-phosphate <=> alpha-D-Hexose 6-phosphate  (cytosol)
   Genes: BCPNCO_11940

10. D-Ribose 1,5-phosphomutase, EC 5.4.2.7, 2.7.5.6
   Ribose 1-phosphate <=> alpha-D-Ribose 5-phosphate  (cytosol)
   Genes: BCPNCO_10615 or BCPNCO_11940

11. alpha-D-Glucose 6-phosphate ketol-isomerase, EC 5.3.1.9
   6-O-phosphonato-alpha-D-glucopyranose <=> 6-O-phosphonato-beta-D-fructofuranose  (cytosol)
   Genes: BCPNCO_13750

12. rxn90051_c0, EC 2.4.1.21
   H2O + 4 ATP + 4 Glucose-1-phosphate => 4 PPi + 4 ADP + glycogen(n-1)  (cytosol)
   Genes: BCPNCO_11475

Subsystem: starch biosynthesis